Water-water cycle in an organism or community that the file does not name (part 43 of 43)
Subsystem of Model Exported from COBRA Toolbox (emilpaulitz/PCM), a genome-scale metabolic model of an organism or community that the file does not name. It holds 1219 reactions and 68 genes.

- 2 H2O, water [chloroplast] + 4 H+, proton [chloroplast] + 4 Photon [chloroplast] + 2 Plastoquinone-9 [chloroplast] + 0.00586738 prot_G00210 [chloroplast] + 0.00847227 prot_G00221 [chloroplast] + 0.0043989 prot_G00256 [chloroplast] + 0.00851752 prot_G00338 [chloroplast] + 0.00354605 prot_G00504 [chloroplast] + 0.00411388 prot_G00621 [chloroplast] + 0.00334461 prot_G00713 [chloroplast] + 0.00721216 prot_G01132 [chloroplast] + 0.0106338 prot_G01526 [chloroplast] + 0.0118793 prot_G01577 [chloroplast] + 0.00330264 prot_G01630 [chloroplast] + 0.0170967 prot_G01661 [chloroplast] + 0.0112498 prot_G01666 [chloroplast] + 0.0033811 prot_G01706 [chloroplast] + 0.0254697 prot_G01707 [chloroplast] + 0.00150243 prot_P56781 [chloroplast] + 0.0025454 prot_P56782 [chloroplast] + 0.00239724 prot_P56790 [chloroplast] + 0.00163125 prot_P60129 [chloroplast] + 0.00139477 prot_P61839 [chloroplast] + 0.00161446 prot_P62095 [chloroplast] + 0.00152104 prot_P62100 [chloroplast] + 0.00138054 prot_P62109 [chloroplast] + 0.00172321 prot_P62113 [chloroplast] => O2, oxygen [chloroplast] + 4 H+, proton [thylakoidLumen] + 2 Plastoquinol-9 [chloroplast]. photosystem II (EC 1.10.3.9), encoded by ATIshikawa_CG10010 and ATIshikawa_CG10200 and ATIshikawa_CG10510 and ATIshikawa_CG11170 and ATIshikawa_CG11340 and ATIshikawa_CG11350 and ATIshikawa_1G15610 and ATIshikawa_1G42930 and ATIshikawa_1G60460 and ATIshikawa_1G71010 and ATIshikawa_2G14360 and ATIshikawa_2G29790 and ATIshikawa_3G30240 and ATIshikawa_4G28850 and ATIshikawa_5G64990 and AtCg00070 and AtCg00080 and AtCg00220 and AtCg00300 and AtCg00550 and AtCg00560 and AtCg00570 and AtCg00690 and AtCg00700. KEGG R09503; MetaNetX MNXR112923.
- 2 H2O, water [chloroplast] + 4 H+, proton [chloroplast] + 4 Photon [chloroplast] + 2 Plastoquinone-9 [chloroplast] + 0.00586738 prot_G00210 [chloroplast] + 0.00847227 prot_G00221 [chloroplast] + 0.0043989 prot_G00256 [chloroplast] + 0.00851752 prot_G00338 [chloroplast] + 0.00354605 prot_G00504 [chloroplast] + 0.00411388 prot_G00621 [chloroplast] + 0.00334461 prot_G00713 [chloroplast] + 0.00721216 prot_G01132 [chloroplast] + 0.0106338 prot_G01526 [chloroplast] + 0.0170967 prot_G01548 [chloroplast] + 0.0118793 prot_G01573 [chloroplast] + 0.0254697 prot_G01602 [chloroplast] + 0.0033811 prot_G01624 [chloroplast] + 0.00330264 prot_G01630 [chloroplast] + 0.0112498 prot_G01666 [chloroplast] + 0.00150243 prot_P56781 [chloroplast] + 0.0025454 prot_P56782 [chloroplast] + 0.00239724 prot_P56790 [chloroplast] + 0.00163125 prot_P60129 [chloroplast] + 0.00139477 prot_P61839 [chloroplast] + 0.00161446 prot_P62095 [chloroplast] + 0.00152104 prot_P62100 [chloroplast] + 0.00138054 prot_P62109 [chloroplast] + 0.00172321 prot_P62113 [chloroplast] => O2, oxygen [chloroplast] + 4 H+, proton [thylakoidLumen] + 2 Plastoquinol-9 [chloroplast]. photosystem II (EC 1.10.3.9), encoded by ATIshikawa_CG10200 and ATIshikawa_CG10250 and ATIshikawa_CG10300 and ATIshikawa_CG11170 and ATIshikawa_CG11190 and ATIshikawa_CG11460 and ATIshikawa_1G15610 and ATIshikawa_1G42930 and ATIshikawa_1G60460 and ATIshikawa_1G71010 and ATIshikawa_2G14360 and ATIshikawa_2G29790 and ATIshikawa_3G30240 and ATIshikawa_4G28850 and ATIshikawa_5G64990 and AtCg00070 and AtCg00080 and AtCg00220 and AtCg00300 and AtCg00550 and AtCg00560 and AtCg00570 and AtCg00690 and AtCg00700. KEGG R09503; MetaNetX MNXR112923.
- 2 H2O, water [chloroplast] + 4 H+, proton [chloroplast] + 4 Photon [chloroplast] + 2 Plastoquinone-9 [chloroplast] + 0.00586738 prot_G00210 [chloroplast] + 0.00847227 prot_G00221 [chloroplast] + 0.0043989 prot_G00256 [chloroplast] + 0.00851752 prot_G00338 [chloroplast] + 0.00354605 prot_G00504 [chloroplast] + 0.00411388 prot_G00621 [chloroplast] + 0.00334461 prot_G00713 [chloroplast] + 0.00721216 prot_G01132 [chloroplast] + 0.0106338 prot_G01526 [chloroplast] + 0.0033811 prot_G01571 [chloroplast] + 0.0118793 prot_G01573 [chloroplast] + 0.0254697 prot_G01602 [chloroplast] + 0.00330264 prot_G01630 [chloroplast] + 0.0112498 prot_G01666 [chloroplast] + 0.0170967 prot_G01700 [chloroplast] + 0.00150243 prot_P56781 [chloroplast] + 0.0025454 prot_P56782 [chloroplast] + 0.00239724 prot_P56790 [chloroplast] + 0.00163125 prot_P60129 [chloroplast] + 0.00139477 prot_P61839 [chloroplast] + 0.00161446 prot_P62095 [chloroplast] + 0.00152104 prot_P62100 [chloroplast] + 0.00138054 prot_P62109 [chloroplast] + 0.00172321 prot_P62113 [chloroplast] => O2, oxygen [chloroplast] + 4 H+, proton [thylakoidLumen] + 2 Plastoquinol-9 [chloroplast]. photosystem II (EC 1.10.3.9), encoded by ATIshikawa_CG10200 and ATIshikawa_CG10250 and ATIshikawa_CG10300 and ATIshikawa_CG11170 and ATIshikawa_CG11180 and ATIshikawa_CG11470 and ATIshikawa_1G15610 and ATIshikawa_1G42930 and ATIshikawa_1G60460 and ATIshikawa_1G71010 and ATIshikawa_2G14360 and ATIshikawa_2G29790 and ATIshikawa_3G30240 and ATIshikawa_4G28850 and ATIshikawa_5G64990 and AtCg00070 and AtCg00080 and AtCg00220 and AtCg00300 and AtCg00550 and AtCg00560 and AtCg00570 and AtCg00690 and AtCg00700. KEGG R09503; MetaNetX MNXR112923.
- 2 H2O, water [chloroplast] + 4 H+, proton [chloroplast] + 4 Photon [chloroplast] + 2 Plastoquinone-9 [chloroplast] + 0.00586738 prot_G00210 [chloroplast] + 0.00847227 prot_G00221 [chloroplast] + 0.0043989 prot_G00256 [chloroplast] + 0.00851752 prot_G00338 [chloroplast] + 0.00354605 prot_G00504 [chloroplast] + 0.00411388 prot_G00621 [chloroplast] + 0.00334461 prot_G00713 [chloroplast] + 0.00721216 prot_G01132 [chloroplast] + 0.0106338 prot_G01526 [chloroplast] + 0.0033811 prot_G01624 [chloroplast] + 0.00330264 prot_G01630 [chloroplast] + 0.0170967 prot_G01661 [chloroplast] + 0.0112498 prot_G01666 [chloroplast] + 0.0118793 prot_G01703 [chloroplast] + 0.0254697 prot_G01707 [chloroplast] + 0.00150243 prot_P56781 [chloroplast] + 0.0025454 prot_P56782 [chloroplast] + 0.00239724 prot_P56790 [chloroplast] + 0.00163125 prot_P60129 [chloroplast] + 0.00139477 prot_P61839 [chloroplast] + 0.00161446 prot_P62095 [chloroplast] + 0.00152104 prot_P62100 [chloroplast] + 0.00138054 prot_P62109 [chloroplast] + 0.00172321 prot_P62113 [chloroplast] => O2, oxygen [chloroplast] + 4 H+, proton [thylakoidLumen] + 2 Plastoquinol-9 [chloroplast]. photosystem II (EC 1.10.3.9), encoded by ATIshikawa_CG10140 and ATIshikawa_CG10200 and ATIshikawa_CG10510 and ATIshikawa_CG11170 and ATIshikawa_CG11190 and ATIshikawa_CG11340 and ATIshikawa_1G15610 and ATIshikawa_1G42930 and ATIshikawa_1G60460 and ATIshikawa_1G71010 and ATIshikawa_2G14360 and ATIshikawa_2G29790 and ATIshikawa_3G30240 and ATIshikawa_4G28850 and ATIshikawa_5G64990 and AtCg00070 and AtCg00080 and AtCg00220 and AtCg00300 and AtCg00550 and AtCg00560 and AtCg00570 and AtCg00690 and AtCg00700. KEGG R09503; MetaNetX MNXR112923.
- 2 H2O, water [chloroplast] + 4 H+, proton [chloroplast] + 4 Photon [chloroplast] + 2 Plastoquinone-9 [chloroplast] + 0.00586738 prot_G00210 [chloroplast] + 0.00847227 prot_G00221 [chloroplast] + 0.0043989 prot_G00256 [chloroplast] + 0.00851752 prot_G00338 [chloroplast] + 0.00354605 prot_G00504 [chloroplast] + 0.00411388 prot_G00621 [chloroplast] + 0.00334461 prot_G00713 [chloroplast] + 0.00721216 prot_G01132 [chloroplast] + 0.0106338 prot_G01526 [chloroplast] + 0.00330264 prot_G01630 [chloroplast] + 0.0112498 prot_G01666 [chloroplast] + 0.0170967 prot_G01700 [chloroplast] + 0.0118793 prot_G01703 [chloroplast] + 0.0033811 prot_G01706 [chloroplast] + 0.0254697 prot_G01707 [chloroplast] + 0.00150243 prot_P56781 [chloroplast] + 0.0025454 prot_P56782 [chloroplast] + 0.00239724 prot_P56790 [chloroplast] + 0.00163125 prot_P60129 [chloroplast] + 0.00139477 prot_P61839 [chloroplast] + 0.00161446 prot_P62095 [chloroplast] + 0.00152104 prot_P62100 [chloroplast] + 0.00138054 prot_P62109 [chloroplast] + 0.00172321 prot_P62113 [chloroplast] => O2, oxygen [chloroplast] + 4 H+, proton [thylakoidLumen] + 2 Plastoquinol-9 [chloroplast]. photosystem II (EC 1.10.3.9), encoded by ATIshikawa_CG10140 and ATIshikawa_CG10200 and ATIshikawa_CG10510 and ATIshikawa_CG11170 and ATIshikawa_CG11180 and ATIshikawa_CG11350 and ATIshikawa_1G15610 and ATIshikawa_1G42930 and ATIshikawa_1G60460 and ATIshikawa_1G71010 and ATIshikawa_2G14360 and ATIshikawa_2G29790 and ATIshikawa_3G30240 and ATIshikawa_4G28850 and ATIshikawa_5G64990 and AtCg00070 and AtCg00080 and AtCg00220 and AtCg00300 and AtCg00550 and AtCg00560 and AtCg00570 and AtCg00690 and AtCg00700. KEGG R09503; MetaNetX MNXR112923.
- NADH + H+, proton + 2 Monodehydroascorbate + 0.0607514 prot_G00248 => 2 Ascorbate + NAD+ in the chloroplast. NADH:monodehydroascorbate oxidoreductase (EC 1.6.5.4), encoded by ATIshikawa_1G56920. Rhea 14581, 14582; KEGG R00095; MetaNetX MNXR191863.
- Hydrogen peroxide + Ascorbate + 0.0153536 prot_G00006 => 2 H2O, water + Dehydroascorbate in the chloroplast. L-ascorbate:hydrogen-peroxide oxidoreductase (EC 1.11.1.11), encoded by ATIshikawa_1G69520. KEGG R00644; MetaNetX MNXR191907.
- Ascorbate + Dehydroascorbate + 0.0153536 prot_G00006 => 2 Monodehydroascorbate in the chloroplast. (reversible) (EC 1.11.1.11), encoded by ATIshikawa_1G69520. KEGG R03186; MetaNetX MNXR191896.
- 2 Monodehydroascorbate + 0.403249 prot_G00006 => Ascorbate + Dehydroascorbate in the chloroplast. rxn02280 (EC 1.11.1.11), encoded by ATIshikawa_1G69520. KEGG R03186; MetaNetX MNXR191896.
- Hydrogen peroxide + Ascorbate + 0.0138845 prot_G01162 => 2 H2O, water + Dehydroascorbate in the chloroplast. L-ascorbate:hydrogen-peroxide oxidoreductase (EC 1.11.1.11), encoded by ATIshikawa_4G16180. KEGG R00644; MetaNetX MNXR191907.
- Ascorbate + Dehydroascorbate + 0.0138845 prot_G01162 => 2 Monodehydroascorbate in the chloroplast. (reversible) (EC 1.11.1.11), encoded by ATIshikawa_4G16180. KEGG R03186; MetaNetX MNXR191896.
- 2 Monodehydroascorbate + 0.364665 prot_G01162 => Ascorbate + Dehydroascorbate in the chloroplast. rxn02280 (EC 1.11.1.11), encoded by ATIshikawa_4G16180. KEGG R03186; MetaNetX MNXR191896.
- Hydrogen peroxide + 2 Ascorbate + 0.0153536 prot_G00006 => 2 H2O, water + 2 Monodehydroascorbate in the chloroplast. L-ascorbate peroxidase (EC 1.11.1.11), encoded by ATIshikawa_1G69520. Rhea 30263, 30264; KEGG R09540; MetaNetX MNXR191867.
- Hydrogen peroxide + 2 Ascorbate + 0.0138845 prot_G01162 => 2 H2O, water + 2 Monodehydroascorbate in the chloroplast. L-ascorbate peroxidase (EC 1.11.1.11), encoded by ATIshikawa_4G16180. Rhea 30263, 30264; KEGG R09540; MetaNetX MNXR191867.